Phenylalanine metabolism - Lactiplantibacillus plantarum B21
KEGG pathway lpb00360
Organism: Lactiplantibacillus plantarum B21 (Prokaryotes > Bacteria > Bacilli > Lactiplantibacillus)
The steps and any description are KEGG's general ones. This genome's genes are matched to them by orthology.
Class: Metabolism > Amino acid metabolism

## Reactions
* Phenylpyruvate <=> L-Phenylalanine. L-Phenylalanine + 2-Oxoglutarate <=> Phenylpyruvate + L-Glutamate (R00694, EC 2.6.1.9). Catalysed by histidinol-phosphate aminotransferase: SH83_10830.
* Phenylethyl alcohol <=> Phenylacetaldehyde. Phenylethyl alcohol + NAD+ <=> Phenylacetaldehyde + NADH + H+ (R02611, EC 1.1.1.90). Catalysed by aryl-alcohol dehydrogenase: SH83_12775.
